A KEGG organism pathway
Organism: Streptomyces finlayi (Prokaryotes > Bacteria > Actinomycetota > Streptomyces)
The steps and any description are KEGG's general ones. This genome's genes are matched to them by orthology.

Reaction sequence 1
1. Pyruvate => (S)-2-Acetolactate. (S)-2-Acetolactate + CO2 <=> 2 Pyruvate (R00226, EC 2.2.1.6). Catalysed by acetolactate synthase I/II/III large subunit: F0344_09260, F0344_23545; acetolactate synthase I/III small subunit: ilvN (F0344_09255).
2. (S)-2-Acetolactate <=> 3-Hydroxy-3-methyl-2-oxobutanoic acid (R05071, EC 1.1.1.86). Catalysed by ketol-acid reductoisomerase: ilvC (F0344_09250).
3. 3-Hydroxy-3-methyl-2-oxobutanoic acid => (R)-2,3-Dihydroxy-3-methylbutanoate. (R)-2,3-Dihydroxy-3-methylbutanoate + NADP+ <=> 3-Hydroxy-3-methyl-2-oxobutanoic acid + NADPH + H+ (R04440, EC 1.1.1.86). Catalysed by ketol-acid reductoisomerase: ilvC.
Alternative to steps 2-3: (S)-2-Acetolactate => (R)-2,3-Dihydroxy-3-methylbutanoate. (R)-2,3-Dihydroxy-3-methylbutanoate + NADP+ <=> (S)-2-Acetolactate + NADPH + H+ (R04439, EC 1.1.1.86). Catalysed by ketol-acid reductoisomerase: ilvC.
4. (R)-2,3-Dihydroxy-3-methylbutanoate => 3-Methyl-2-oxobutanoic acid. (R)-2,3-Dihydroxy-3-methylbutanoate <=> 3-Methyl-2-oxobutanoic acid + H2O (R04441, EC 4.2.1.9). Catalysed by dihydroxy-acid dehydratase: ilvD (F0344_20450).
5. 3-Methyl-2-oxobutanoic acid <=> L-Valine. L-Valine + 2-Oxoglutarate <=> 3-Methyl-2-oxobutanoic acid + L-Glutamate (R01214, EC 2.6.1.42). Catalysed by branched-chain amino acid aminotransferase: F0344_09195, F0344_30840.
6. New starting compound: 2-Oxobutanoate => (S)-2-Aceto-2-hydroxybutanoate. Pyruvate + 2-Oxobutanoate <=> (S)-2-Aceto-2-hydroxybutanoate + CO2 (R08648, EC 2.2.1.6). Catalysed by acetolactate synthase I/II/III large subunit: F0344_09260, F0344_23545; acetolactate synthase I/III small subunit: ilvN.
7. (S)-2-Aceto-2-hydroxybutanoate <=> (R)-3-Hydroxy-3-methyl-2-oxopentanoate (R05069, EC 1.1.1.86). Catalysed by ketol-acid reductoisomerase: ilvC.
8. (R)-3-Hydroxy-3-methyl-2-oxopentanoate => (R)-2,3-Dihydroxy-3-methylpentanoate. (R)-2,3-Dihydroxy-3-methylpentanoate + NADP+ <=> (R)-3-Hydroxy-3-methyl-2-oxopentanoate + NADPH + H+ (R05068, EC 1.1.1.86). Catalysed by ketol-acid reductoisomerase: ilvC.
9. (R)-2,3-Dihydroxy-3-methylpentanoate => (S)-3-Methyl-2-oxopentanoic acid. (R)-2,3-Dihydroxy-3-methylpentanoate <=> (S)-3-Methyl-2-oxopentanoic acid + H2O (R05070, EC 4.2.1.9). Catalysed by dihydroxy-acid dehydratase: ilvD.
10. (S)-3-Methyl-2-oxopentanoic acid <=> L-Isoleucine. L-Isoleucine + 2-Oxoglutarate <=> (S)-3-Methyl-2-oxopentanoic acid + L-Glutamate (R02199, EC 2.6.1.42). Catalysed by branched-chain amino acid aminotransferase: F0344_09195, F0344_30840.

Reaction sequence 2
1. Oxaloacetate + Acetyl-CoA => Citrate. Citrate + CoA <=> Acetyl-CoA + H2O + Oxaloacetate (R00351, EC 2.3.3.1). Catalysed by citrate synthase: F0344_14820, F0344_23660.
2. Citrate => Isocitrate. Citrate <=> cis-Aconitate + H2O (R01325, EC 4.2.1.3). Catalysed by aconitate hydratase: acnA (F0344_05645). Then: Isocitrate <=> cis-Aconitate + H2O (R01900, EC 4.2.1.3). Catalysed by aconitate hydratase: acnA. Alternatively: Citrate <=> Isocitrate (R01324, EC 4.2.1.3). Catalysed by aconitate hydratase: acnA.
3. Isocitrate => 2-Oxoglutarate. Isocitrate + NADP+ <=> Oxalosuccinate + NADPH + H+ (R01899, EC 1.1.1.42). Catalysed by isocitrate dehydrogenase: F0344_04025. Then: Oxalosuccinate <=> 2-Oxoglutarate + CO2 (R00268, EC 1.1.1.42). Catalysed by isocitrate dehydrogenase: F0344_04025. Alternatively: Isocitrate + NADP+ <=> 2-Oxoglutarate + CO2 + NADPH + H+ (R00267, EC 1.1.1.42). Catalysed by isocitrate dehydrogenase: F0344_04025.

Reaction sequence 3
1. L-Glutamate => N-Acetyl-L-glutamate. Acetyl-CoA + L-Glutamate <=> CoA + N-Acetyl-L-glutamate (R00259, EC 2.3.1.1). Catalysed by amino-acid N-acetyltransferase: F0344_20330; glutamate N-acetyltransferase / amino-acid N-acetyltransferase: argJ (F0344_21280), argJ (F0344_30650); N-acetylglutamate synthase: F0344_11365.
2. N-Acetyl-L-glutamate => N-Acetyl-L-glutamate 5-phosphate. ATP + N-Acetyl-L-glutamate <=> ADP + N-Acetyl-L-glutamate 5-phosphate (R02649, EC 2.7.2.8). Catalysed by acetylglutamate kinase: argB (F0344_30655).
3. N-Acetyl-L-glutamate 5-phosphate => N-Acetyl-L-glutamate 5-semialdehyde. N-Acetyl-L-glutamate 5-semialdehyde + Orthophosphate + NADP+ <=> N-Acetyl-L-glutamate 5-phosphate + NADPH + H+ (R03443, EC 1.2.1.38). Catalysed by N-acetyl-gamma-glutamyl-phosphate reductase: F0344_30645.
4. N-Acetyl-L-glutamate 5-semialdehyde => N-Acetylornithine. N-Acetylornithine + 2-Oxoglutarate <=> N-Acetyl-L-glutamate 5-semialdehyde + L-Glutamate (R02283, EC 2.6.1.11). Catalysed by acetylornithine/N-succinyldiaminopimelate aminotransferase: F0344_30660.
5. N-Acetylornithine => L-Ornithine. N-Acetylornithine + L-Glutamate <=> L-Ornithine + N-Acetyl-L-glutamate (R02282, EC 2.3.1.35). Catalysed by glutamate N-acetyltransferase / amino-acid N-acetyltransferase: argJ.

Reaction sequence 4
1. 3-Methyl-2-oxobutanoic acid + Acetyl-CoA => alpha-Isopropylmalate. alpha-Isopropylmalate + CoA <=> Acetyl-CoA + 3-Methyl-2-oxobutanoic acid + H2O (R01213, EC 2.3.3.13). Catalysed by 2-isopropylmalate synthase: F0344_09170, leuA (F0344_15515), leuA (F0344_25345).
2. alpha-Isopropylmalate => (2R,3S)-3-Isopropylmalate. alpha-Isopropylmalate <=> 2-Isopropylmaleate + H2O (R03968, EC 4.2.1.33). Catalysed by 3-isopropylmalate/(R)-2-methylmalate dehydratase large subunit: leuC (F0344_09005); 3-isopropylmalate/(R)-2-methylmalate dehydratase small subunit: leuD (F0344_09000). Then: (2R,3S)-3-Isopropylmalate <=> 2-Isopropylmaleate + H2O (R04001, EC 4.2.1.33). Catalysed by 3-isopropylmalate/(R)-2-methylmalate dehydratase large subunit: leuC; 3-isopropylmalate/(R)-2-methylmalate dehydratase small subunit: leuD.
3. (2R,3S)-3-Isopropylmalate => 4-Methyl-2-oxopentanoate. (2R,3S)-3-Isopropylmalate + NAD+ <=> (2S)-2-Isopropyl-3-oxosuccinate + NADH + H+ (R04426, EC 1.1.1.85). Catalysed by 3-isopropylmalate dehydrogenase: F0344_09200. Then: 4-Methyl-2-oxopentanoate + CO2 <=> (2S)-2-Isopropyl-3-oxosuccinate (R01652). Non-enzymatic.

Reaction sequence 5
1. L-Aspartate => 4-Phospho-L-aspartate. ATP + L-Aspartate <=> ADP + 4-Phospho-L-aspartate (R00480, EC 2.7.2.4). Catalysed by aspartate kinase: F0344_19105.
2. 4-Phospho-L-aspartate => L-Aspartate 4-semialdehyde. L-Aspartate 4-semialdehyde + Orthophosphate + NADP+ <=> 4-Phospho-L-aspartate + NADPH + H+ (R02291, EC 1.2.1.11). Catalysed by aspartate-semialdehyde dehydrogenase: F0344_19110, F0344_24755.
3. L-Aspartate 4-semialdehyde => L-2,4-Diaminobutanoate. L-Glutamate + L-Aspartate 4-semialdehyde <=> 2-Oxoglutarate + L-2,4-Diaminobutanoate (R06977, EC 2.6.1.76). Catalysed by diaminobutyrate-2-oxoglutarate transaminase: F0344_07155, ectB (F0344_29045).
4. L-2,4-Diaminobutanoate => N(gamma)-Acetyldiaminobutyrate. L-2,4-Diaminobutanoate + Acetyl-CoA <=> N(gamma)-Acetyldiaminobutyrate + CoA (R06978, EC 2.3.1.178). Catalysed by L-2,4-diaminobutyric acid acetyltransferase: ectA (F0344_29050).
5. N(gamma)-Acetyldiaminobutyrate => Ectoine. N(gamma)-Acetyldiaminobutyrate <=> H2O + Ectoine (R06979, EC 4.2.1.108). Catalysed by L-ectoine synthase: ectC (F0344_29040).

Reaction sequence 6 (genes listed for only part of it)
1. Pyruvate => (R)-2-Methylmalate. Reaction R07399. No gene is listed for this step.
2. (R)-2-Methylmalate => 2-Methylmaleate. (R)-2-Methylmalate <=> 2-Methylmaleate + H2O (R03896, EC 4.2.1.35). Catalysed by 3-isopropylmalate/(R)-2-methylmalate dehydratase large subunit: leuC; 3-isopropylmalate/(R)-2-methylmalate dehydratase small subunit: leuD.
3. 2-Methylmaleate => D-erythro-3-Methylmalate. 2-Methylmaleate + H2O <=> D-erythro-3-Methylmalate (R03898, EC 4.2.1.35). Catalysed by 3-isopropylmalate/(R)-2-methylmalate dehydratase large subunit: leuC; 3-isopropylmalate/(R)-2-methylmalate dehydratase small subunit: leuD.
4. D-erythro-3-Methylmalate => 2-Oxobutanoate. 2-Oxobutanoate + CO2 + NADH + H+ <=> D-erythro-3-Methylmalate + NAD+ (R00994, EC 1.1.1.85). Catalysed by 3-isopropylmalate dehydrogenase: F0344_09200.

Further reactions
2-Oxoglutarate <=> L-Glutamate. L-Alanine + 2-Oxoglutarate <=> Pyruvate + L-Glutamate (R00258, EC 2.6.1.2). Catalysed by alanine-synthesizing transaminase: F0344_12240, F0344_28565.
Links 2-Oxoglutarate + L-Phenylalanine and L-Glutamate + Phenylpyruvate. L-Phenylalanine + 2-Oxoglutarate <=> Phenylpyruvate + L-Glutamate (R00694, EC 2.6.1.1). Catalysed by aspartate aminotransferase: F0344_14060.
Links 2-Oxoglutarate + L-Tyrosine and L-Glutamate + 3-(4-Hydroxyphenyl)pyruvate. L-Tyrosine + 2-Oxoglutarate <=> 3-(4-Hydroxyphenyl)pyruvate + L-Glutamate (R00734, EC 2.6.1.1). Catalysed by aspartate aminotransferase: F0344_14060.
2-Oxoglutarate => Succinyl-CoA. 2 Reduced ferredoxin + Succinyl-CoA + CO2 + 2 H+ <=> 2 Oxidized ferredoxin + 2-Oxoglutarate + CoA (R01197, EC 1.2.7.11, 1.2.7.3). Catalysed by 2-oxoglutarate/2-oxoacid ferredoxin oxidoreductase subunit alpha: F0344_14230; 2-oxoglutarate/2-oxoacid ferredoxin oxidoreductase subunit beta: F0344_14235.
2-Oxoglutarate => Succinyl-CoA. 2-Oxoglutarate + CoA + NAD+ <=> Succinyl-CoA + CO2 + NADH + H+ (R08549, EC 1.2.1.105). Catalysed by dihydrolipoyl dehydrogenase: lpdA (F0344_27510), lpdA (F0344_33110); multifunctional 2-oxoglutarate metabolism enzyme: F0344_10440.
2-Oxoadipate => Glutaryl-CoA. 2-Oxoadipate + CoA + NAD+ <=> Glutaryl-CoA + CO2 + NADH + H+ (R01933, EC 1.2.1.-). Catalysed by dihydrolipoyl dehydrogenase: lpdA.
Pyruvate => Acetyl-CoA. Pyruvate + CoA + NAD+ <=> Acetyl-CoA + CO2 + NADH + H+ (R00209, EC 1.2.1.104). Catalysed by pyruvate dehydrogenase E1 component subunit alpha: pdhA (F0344_04265); pyruvate dehydrogenase E1 component subunit beta: F0344_04270; pyruvate dehydrogenase E1 component: aceE (F0344_26375), aceE (F0344_27495); dihydrolipoyl dehydrogenase: lpdA; pyruvate dehydrogenase E2 component (dihydrolipoyllysine-residue acetyltransferase): F0344_04275, sucB (F0344_27505).
Pyruvate => Acetyl-CoA. 2 Reduced ferredoxin + Acetyl-CoA + CO2 + 2 H+ <=> 2 Oxidized ferredoxin + Pyruvate + CoA (R01196, EC 1.2.7.11). Catalysed by 2-oxoglutarate/2-oxoacid ferredoxin oxidoreductase subunit alpha: F0344_14230; 2-oxoglutarate/2-oxoacid ferredoxin oxidoreductase subunit beta: F0344_14235.
3-Methyl-2-oxobutanoic acid => 2-Methylpropanoyl-CoA. 3-Methyl-2-oxobutanoic acid + CoA + NAD+ <=> 2-Methylpropanoyl-CoA + CO2 + NADH + H+ (R01210, EC 1.2.1.25). Catalysed by 2-oxoisovalerate dehydrogenase E1 component subunit alpha: pdhA (F0344_18135), pdhA (F0344_18220); 2-oxoisovalerate dehydrogenase E1 component subunit beta: F0344_18140, F0344_18225; dihydrolipoyl dehydrogenase: lpdA; 2-oxoisovalerate dehydrogenase E2 component (dihydrolipoyl transacylase): F0344_18145, F0344_18230.
2-Oxobutanoate <=> (S)-2-Aminobutanoate. (S)-2-Aminobutanoate + 2-Oxoglutarate <=> 2-Oxobutanoate + L-Glutamate (R10991, EC 2.6.1.42). Catalysed by branched-chain amino acid aminotransferase: F0344_09195, F0344_30840.
(S)-3-Methyl-2-oxopentanoic acid => (S)-2-Methylbutanoyl-CoA. (S)-3-Methyl-2-oxopentanoic acid + CoA + NAD+ <=> (S)-2-Methylbutanoyl-CoA + CO2 + NADH + H+ (R03171, EC 1.2.1.25). Catalysed by 2-oxoisovalerate dehydrogenase E1 component subunit alpha: pdhA; 2-oxoisovalerate dehydrogenase E1 component subunit beta: F0344_18140, F0344_18225; dihydrolipoyl dehydrogenase: lpdA; 2-oxoisovalerate dehydrogenase E2 component (dihydrolipoyl transacylase): F0344_18145, F0344_18230.
Oxaloacetate <=> L-Aspartate. L-Aspartate + 2-Oxoglutarate <=> Oxaloacetate + L-Glutamate (R00355, EC 2.6.1.1). Catalysed by aspartate aminotransferase: F0344_14060.
alpha-Isopropylmalate => (2R,3S)-3-Isopropylmalate. (2R,3S)-3-Isopropylmalate <=> alpha-Isopropylmalate (R10170, EC 4.2.1.33). Catalysed by 3-isopropylmalate/(R)-2-methylmalate dehydratase large subunit: leuC; 3-isopropylmalate/(R)-2-methylmalate dehydratase small subunit: leuD.
(2R,3S)-3-Isopropylmalate => 4-Methyl-2-oxopentanoate. (2R,3S)-3-Isopropylmalate + NAD+ <=> 4-Methyl-2-oxopentanoate + CO2 + NADH + H+ (R10052, EC 1.1.1.85). Catalysed by 3-isopropylmalate dehydrogenase: F0344_09200.
4-Methyl-2-oxopentanoate <=> L-Leucine. L-Leucine + 2-Oxoglutarate <=> 4-Methyl-2-oxopentanoate + L-Glutamate (R01090, EC 2.6.1.42). Catalysed by branched-chain amino acid aminotransferase: F0344_09195, F0344_30840.
4-Methyl-2-oxopentanoate => 3-Methylbutanoyl-CoA. 4-Methyl-2-oxopentanoate + CoA + NAD+ <=> 3-Methylbutanoyl-CoA + CO2 + NADH + H+ (R01651, EC 1.2.1.25). Catalysed by 2-oxoisovalerate dehydrogenase E1 component subunit alpha: pdhA; 2-oxoisovalerate dehydrogenase E1 component subunit beta: F0344_18140, F0344_18225; dihydrolipoyl dehydrogenase: lpdA; 2-oxoisovalerate dehydrogenase E2 component (dihydrolipoyl transacylase): F0344_18145, F0344_18230.
2-(2'-Methylthio)ethylmalic acid <=> 3-(2'-Methylthio)ethylmalic acid (R08620, EC 4.2.1.170). Catalysed by 3-isopropylmalate/(R)-2-methylmalate dehydratase large subunit: leuC.
Links 2-Oxo-5-methylthiopentanoic acid and Homomethionine. 2-Oxo-5-methylthiopentanoic acid + L-Amino acid <=> Homomethionine + 2-Oxo acid (R08622, EC 2.6.1.-). Catalysed by branched-chain amino acid aminotransferase: F0344_09195, F0344_30840.
2-(3'-Methylthio)propylmalic acid <=> 3-(3'-Methylthio)propylmalic acid (R08624, EC 4.2.1.170). Catalysed by 3-isopropylmalate/(R)-2-methylmalate dehydratase large subunit: leuC.
Links 2-Oxo-6-methylthiohexanoic acid and Dihomomethionine. 2-Oxo-6-methylthiohexanoic acid + L-Amino acid <=> Dihomomethionine + 2-Oxo acid (R08626, EC 2.6.1.-). Catalysed by branched-chain amino acid aminotransferase: F0344_09195, F0344_30840.
2-(4'-Methylthio)butylmalic acid <=> 3-(4'-Methylthio)butylmalic acid (R08628, EC 4.2.1.170). Catalysed by 3-isopropylmalate/(R)-2-methylmalate dehydratase large subunit: leuC.
2-(5'-Methylthio)pentylmalic acid <=> 3-(5'-Methylthio)pentylmalic acid (R08634, EC 4.2.1.170). Catalysed by 3-isopropylmalate/(R)-2-methylmalate dehydratase large subunit: leuC.
2-(6'-Methylthio)hexylmalic acid <=> 3-(6'-Methylthio)hexylmalic acid (R08641, EC 4.2.1.170). Catalysed by 3-isopropylmalate/(R)-2-methylmalate dehydratase large subunit: leuC.
2-(7'-Methylthio)heptylmalic acid <=> 3-(7'-Methylthio)heptylmalic acid (R08645, EC 4.2.1.170). Catalysed by 3-isopropylmalate/(R)-2-methylmalate dehydratase large subunit: leuC.

This pathway is 2-Oxocarboxylic acid metabolism - Streptomyces finlayi.
KEGG pathway sfiy01210
Class: Pathway map

2-Oxocarboxylic acids, also called 2-oxo acids and alpha-keto acids, are the most elementary set of metabolites that includes pyruvate (2-oxopropanoate), 2-oxobutanoate, oxaloacetate (2-oxosuccinate) and 2-oxoglutarate. This diagram illustrates the architecture of chain extension and modification reaction modules for 2-oxocarboxylic acids. The chain extension module RM001 is a tricarboxylic pathway where acetyl-CoA derived carbon is used to extend the chain length by one. The chain modification modules RM002 (including RM032) and RM033, together with a reductive amination step (RC00006 or RC00036), generate basic and branched-chain amino acids, respectively. The modification module RM030 is used in the biosynthesis of glucosinolates, a class of plant secondary metabolites, for conversion to oxime followed by addition of thio-glucose moiety. Furthermore, the chain extension from 2-oxoadipate to 2-oxosuberate is followed by coenzyme B biosynthesis in methonogenic archaea.

Modules complete in this genome
Valine/isoleucine biosynthesis, pyruvate => valine / 2-oxobutanoate => isoleucine (M00019)
Ornithine biosynthesis, glutamate => ornithine (M00028)
Ectoine biosynthesis, aspartate => ectoine (M00033)
Citrate cycle, first carbon oxidation, oxaloacetate => 2-oxoglutarate (M00010)
Citrate cycle, second carbon oxidation, 2-oxoglutarate => oxaloacetate (M00011)
Leucine biosynthesis, 2-oxoisovalerate => 2-oxoisocaproate (M00432)
Pyruvate oxidation, pyruvate => acetyl-CoA (M00307)
